One subsystem of SRR9205690.asm1 (Gibbons-Lab/2021_microbiome_course_data), a genome-scale metabolic model of an organism or community that the file does not name: 3 reactions and 1 gene.
The model file names no subsystems; reactions are grouped by the subsystem or pathway that their identifiers have in BiGG, VMH, KEGG or MetaCyc, so a group may be only a fragment of its pathway.

reaction | equation | compartment | EC | gene rule | PMID
Adenosine 5'-phosphosulfate reductase; | Adenosine 5'-phosphosulfate + Reduced thioredoxin -> AMP + 2 H+ + Sulfite + Oxidized thioredoxin | cytosol | 1.8.4.10 | k141_68_36 | -
FMNH2 dependent monooxygenase  pentanesulfonate | Reduced FMN + O2 + Pentanesulfonate -> FMN C17H19N4O9P + H2O + H+ + Pentanal + Sulfite | cytosol | - | - | -
Metanesulfonate reductase  NADPH2 | Methanethiol + 3 H2O + 3 NADP+ <-> 4 H+ + Methanesulfonate + 3 NADPH | cytosol | 1.8.2.2 | - | -

Subsystem: Sulfur metabolism